Peptide metabolism in Enterococcus asini ATCC 700915
Subsystem of AGORA 1.03 Enterococcus asini ATCC 700915, a genome-scale metabolic model of Enterococcus asini ATCC 700915. It holds 18 reactions and 2 genes.

- L-alanyl-L-aspartate + Water <=> L-alanine + L-aspartate(1-) in the cytosol. Hydrolysis of L-alanyl-L-aspartate, encoded by g.30358.CDS.1822 or g.30358.CDS.1840.
- L-alanyl-L-glutamine + Water <=> L-alanine + L-glutamine in the cytosol. Hydrolysis of L-alanyl-L-glutamine, encoded by g.30358.CDS.1822 or g.30358.CDS.1840.
- L-alanyl-L-glutamate + Water <=> L-alanine + L-glutamate(1-) in the cytosol. Hydrolysis of L-alanyl-L-glutamate, encoded by g.30358.CDS.1822 or g.30358.CDS.1840.
- L-alanylglycine + Water <=> L-alanine + Glycine in the cytosol. Hydrolysis of L-alanylglycine, encoded by g.30358.CDS.1822 or g.30358.CDS.1840.
- L-alanyl-L-histidine + Water <=> L-alanine + L-histidine in the cytosol. Hydrolysis of L-alanyl-L-histidine, encoded by g.30358.CDS.1822 or g.30358.CDS.1840.
- L-alanyl-L-leucine + Water <=> L-alanine + L-leucine in the cytosol. Hydrolysis of L-alanyl-L-leucine, encoded by g.30358.CDS.1822 or g.30358.CDS.1840.
- L-alanyl-L-threonine + Water <=> L-alanine + L-threonine in the cytosol. Hydrolysis of L-alanyl-L-threonine, encoded by g.30358.CDS.1822 or g.30358.CDS.1840.
- Water + L-methionyl-L-alanine <=> L-alanine + L-methionine in the cytosol. Hydrolysis of L-methionyl-L-alanine, encoded by g.30358.CDS.1822 or g.30358.CDS.1840.
- Glycyl-L-methionine + Water <=> Glycine + L-methionine in the cytosol. Hydrolysis of Glycyl-L-methionine, encoded by g.30358.CDS.1822 or g.30358.CDS.1840.
- Glycyl-L-asparagine + Water <=> L-asparagine + Glycine in the cytosol. Hydrolysis of Glycyl-L-asparagine, encoded by g.30358.CDS.1822 or g.30358.CDS.1840.
- Glycyl-L-aspartate + Water <=> L-aspartate(1-) + Glycine in the cytosol. Hydrolysis of Glycyl-L-aspartate, encoded by g.30358.CDS.1822 or g.30358.CDS.1840.
- Glycyl-L-glutamine + Water <=> L-glutamine + Glycine in the cytosol. Hydrolysis of Glycyl-L-glutamine, encoded by g.30358.CDS.1822 or g.30358.CDS.1840.
- Glycyl-L-glutamate + Water <=> L-glutamate(1-) + Glycine in the cytosol. Hydrolysis of Glycyl-L-glutamate, encoded by g.30358.CDS.1822 or g.30358.CDS.1840.
- Glycylleucine + Water <=> Glycine + L-leucine in the cytosol. Hydrolysis of Glycylleucine (EC 3.4.11.2), encoded by g.30358.CDS.1822 or g.30358.CDS.1840.
- Glycylphenylalanine + Water <=> Glycine + L-phenylalanine in the cytosol. Hydrolysis of Glycylphenylalanine (EC 3.4.11.2, 3.4.13), encoded by g.30358.CDS.1822 or g.30358.CDS.1840.
- Glycylproline + Water <=> Glycine + L-proline in the cytosol. Hydrolysis of Prolylglycine (EC 3.4.13.18), encoded by g.30358.CDS.1822 or g.30358.CDS.1840.
- Glycyl-L-tyrosine + Water <=> Glycine + L-tyrosine in the cytosol. Hydrolysis of Glycyl-L-tyrosine, encoded by g.30358.CDS.1822 or g.30358.CDS.1840.
- Gly-Cys + Water => L-cysteine + Glycine in the cytosol. Gly-Cys aminopeptidase, encoded by g.30358.CDS.1822 or g.30358.CDS.1840.